One subsystem of 2702.100 (emmamglass/Gardnerella_Pangenome), a genome-scale metabolic model of Gardnerella vaginalis: 9 reactions and 7 genes.
The model file names no subsystems; reactions are grouped by the subsystem or pathway that their identifiers have in BiGG, VMH, KEGG or MetaCyc, so a group may be only a fragment of its pathway.
Gene identifiers with a prefix, such as gva:HMPREF0424_0240, appear to be sequence matches in KEGG and can belong to other species.

- UDP-MurNAc + NADP ⇌ UDP-N-acetylglucosamine enolpyruvate + NADPH + H+ in the cytosol. UDP-N-acetylmuramate:NADP+ oxidoreductase (EC 1.1.1.158, 1.3.1.98), encoded by gva:HMPREF0424_0240.
- UDP-MurNAc + NAD ⇌ NADH + H+ + UDP-N-acetylglucosamine enolpyruvate in the cytosol. UDP-N-acetylmuramate:NADP+ oxidoreductase (EC 1.1.1.158, 1.3.1.98), encoded by gva:HMPREF0424_0240.
- Chitobiose + H2O ⇌ 2 N-Acetyl-beta-D-glucosamine in the cytosol. chitobiose N-acetylglucosaminohydrolase (EC 3.2.1.52), encoded by rim:ROI_35740.
- H2O ⇌ N-Acetyl-D-glucosaminide in the cytosol. [1,4-(N-Acetyl-beta-D-glucosaminyl)]n glycanohydrolase (EC 3.2.1.14), encoded by roc:HF520_08005.
- H2O → N-Acetyl-beta-D-glucosamine in the cytosol. [1,4-(N-Acetyl-beta-D-glucosaminyl)]n glycanohydrolase (EC 3.2.1.14), encoded by roc:HF520_08005.
- D-Glucosamine phosphate ⇌ D-Glucosamine1-phosphate in the cytosol. Phosphoglucosamine Mutase (EC 5.4.2.10), encoded by gva:HMPREF0424_1148.
- D-Glucosamine1-phosphate + Acetyl-CoA → CoA + H+ + N-Acetyl-D-glucosamine1-phosphate in the cytosol. Glucosamine-1-Phosphate N-Acetyltransferase (EC 2.3.1.157), encoded by gva:HMPREF0424_1013.
- N-Acetyl-D-glucosamine1-phosphate + UTP ⇌ UDP-N-acetylglucosamine + PPi in the cytosol. Udp-N-Acetylglucosamine Diphosphorylase (EC 2.7.7.23), encoded by gva:HMPREF0424_1013.
- UDP-N-acetylglucosamine + Phosphoenolpyruvate → UDP-N-acetylglucosamine enolpyruvate + Phosphate in the cytosol. Phosphoenolpyruvate:Udp-N-Acetyl-D-Glucosamine 1-Carboxyvinyl-Transferase (EC 2.5.1.7), encoded by gva:HMPREF0424_0206 or bcv:Bcav_3260.

Subsystem: Amino sugar and nucleotide sugar metabolism